Glycolysis/Gluconeogenesis in an organism or community that the file does not name
Subsystem of target_model_Cluster05_otherks_nrps_t1pks (kaist-sbml/gem), a genome-scale metabolic model of an organism or community that the file does not name. It holds 20 reactions and 39 genes.

reaction | equation | compartment | EC | gene rule | PMID
ENO: enolase | D-Glycerate 2-phosphate <-> H2O + Phosphoenolpyruvate | cytoplasm | 4.2.1.11 | SAP1_RS18320 | -
PYK: pyruvate kinase | H+ + ADP + Phosphoenolpyruvate -> Pyruvate + ATP | cytoplasm | 2.7.1.40 | SAP1_RS14745 or SAP1_RS32085 | -
PDH: pyruvate dehydrogenase | Coenzyme A + Pyruvate + Nicotinamide adenine dinucleotide -> Nicotinamide adenine dinucleotide - reduced + Acetyl-CoA + CO2 | cytoplasm | 1.2.1, 1.2.1.51, 1.2.4.1 | SAP1_RS31095 or SAP1_RS29980 or SAP1_RS31095 or SAP1_RS29980 or (SAP1_RS03860 and SAP1_RS37835 and SAP1_RS22710 and SAP1_RS22640) or SAP1_RS17345 or SAP1_RS31110 or SAP1_RS03860 or SAP1_RS11350 | -
PPDK: Pyruvate,phosphate dikinase | ATP + Phosphate + Pyruvate -> Diphosphate + H+ + AMP + Phosphoenolpyruvate | cytoplasm | 2.7.9.1 | SAP1_RS29250 | -
FBA2: D-Fructose 1-phosphate D-glyceraldehyde-3-phosphate-lyase | D-Fructose 1-phosphate <-> Dihydroxyacetone phosphate + D-Glyceraldehyde | cytoplasm | 4.1.2.13 | SAP1_RS23445 | -
FBA: fructose-bisphosphate aldolase | D-Fructose 1,6-bisphosphate <-> Dihydroxyacetone phosphate + Glyceraldehyde 3-phosphate | cytoplasm | 4.1.2.13 | SAP1_RS23445 | -
TPI: triose-phosphate isomerase | Dihydroxyacetone phosphate <-> Glyceraldehyde 3-phosphate | cytoplasm | 5.3.1.1 | SCO0578 or SAP1_RS32490 | -
GAPD: glyceraldehyde-3-phosphate dehydrogenase | Nicotinamide adenine dinucleotide + Glyceraldehyde 3-phosphate + Phosphate <-> Nicotinamide adenine dinucleotide - reduced + H+ + 3-Phospho-D-glyceroyl phosphate | cytoplasm | 1.2.1.12, 1.2.1.59 | SAP1_RS32480 or SAP1_RS15590 or SAP1_RS32480 or SAP1_RS15590 | -
PGK: phosphoglycerate kinase | ATP + 3-Phospho-D-glycerate <-> 3-Phospho-D-glyceroyl phosphate + ADP | cytoplasm | 2.7.2.3 | SAP1_RS32485 | -
HEX1: glucokinase (D-glucose:ATP) | ATP + D-Glucose -> ADP + D-Glucose 6-phosphate + H+ | cytoplasm | 2.7.1.1, 2.7.1.2 | SAP1_RS11820 or SAP1_RS10465 or SAP1_RS31360 or SAP1_RS07875 | -
PGI: glucose-6-phosphate isomerase | D-Glucose 6-phosphate <-> D-Fructose 6-phosphate | cytoplasm | 5.3.1.9 | SAP1_RS32510 or SAP1_RS09375 | -
PFK: phosphofructokinase | ATP + D-Fructose 6-phosphate -> ADP + D-Fructose 1,6-bisphosphate + H+ | cytoplasm | 2.7.1.11 | SAP1_RS14730 or SAP1_RS36685 or SAP1_RS31405 or SAP1_RS14730 or SAP1_RS36685 or SAP1_RS31405 | -
FBP: fructose-bisphosphatase | D-Fructose 1,6-bisphosphate + H2O -> Phosphate + D-Fructose 6-phosphate | cytoplasm | 3.1.3.11 | SAP1_RS16710 | -
PGM: phosphoglycerate mutase | D-Glycerate 2-phosphate <-> 3-Phospho-D-glycerate | cytoplasm | 5.4.2.1, 5.4.2.11, 5.4.2.12 | SAP1_RS28360 or SCO6818 | -
GLBRAN2: 1,4-alpha-glucan branching enzyme (glycogen -> bglycogen) | Glycogen -> branching glycogen | cytoplasm | 2.4.1.18 | SAP1_RS38085 or SAP1_RS38090 or SAP1_RS14645 | -
GLCP2: glycogen phosphorylase | Phosphate + branching glycogen -> D-Glucose 1-phosphate | cytoplasm | 2.4.1.1 | SAP1_RS14620 | -
GLGC: glucose-1-phosphate adenylyltransferase | ATP + H+ + D-Glucose 1-phosphate -> Diphosphate + ADPglucose | cytoplasm | 2.7.7.27 | SAP1_RS37365 | -
GLCS1: glycogen synthase (ADPGlc) | ADPglucose -> Glycogen + ADP + H+ | cytoplasm | 2.4.1.21 | SAP1_RS37360 | -
GLCP: glycogen phosphorylase | Glycogen + Phosphate -> D-Glucose 1-phosphate | cytoplasm | - | SAP1_RS14620 | -
GLDBRAN2: glycogen debranching enzyme (bglycogen -> glycogen) | branching glycogen -> Glycogen | cytoplasm | 2.4.1.18 | SAP1_RS11330 or SAP1_RS14565 or SAP1_RS11330 or SAP1_RS14565 | -